A KEGG organism pathway
Organism: Sulfurovum sp. NBC37-1 (Prokaryotes > Bacteria > Campylobacterota > Sulfurovum) (part 2 of 2)
Genes are placed on KEGG's reference pathway by orthology. The organism may not use every step.

Further reactions
  trans,trans-Farnesyl diphosphate <=> di-trans,poly-cis-Undecaprenyl diphosphate. trans,trans-Farnesyl diphosphate + 8 Isopentenyl diphosphate <=> di-trans,poly-cis-Undecaprenyl diphosphate + 8 Diphosphate (R06447, EC 2.5.1.31). Catalysed by undecaprenyl diphosphate synthase: uppS (SUN_1838).
  trans,trans-Farnesyl diphosphate <=> all-trans-Octaprenyl diphosphate. trans,trans-Farnesyl diphosphate + 5 Isopentenyl diphosphate <=> all-trans-Octaprenyl diphosphate + 5 Diphosphate (R09248, EC 2.5.1.90). Catalysed by octaprenyl-diphosphate synthase: SUN_0639.
  S-Farnesyl protein <=> Protein C-terminal S-farnesyl-L-cysteine. S-Farnesyl protein + H2O <=> Protein C-terminal S-farnesyl-L-cysteine + Peptide (R09845, EC 3.4.24.84). Catalysed by STE24 endopeptidase: SUN_0605.
  Acyl-carrier protein + Malonyl-CoA <=> Malonyl-[acyl-carrier protein]. Malonyl-CoA + Acyl-carrier protein <=> CoA + Malonyl-[acyl-carrier protein] (R01626, EC 2.3.1.39). Catalysed by [acyl-carrier-protein] S-malonyltransferase: fabD (SUN_1756).
  Acetyl-CoA + Oxaloacetate <=> Citrate. ATP + Citrate + CoA <=> ADP + Orthophosphate + Acetyl-CoA + Oxaloacetate (R00352, EC 2.3.3.8). Catalysed by ATP-citrate lyase alpha-subunit: SUN_0542; ATP-citrate lyase beta-subunit: SUN_0541.
  Acetyl-CoA <=> Malonyl-CoA. ATP + Acetyl-CoA + HCO3- <=> ADP + Orthophosphate + Malonyl-CoA (R00742, EC 6.4.1.2). Catalysed by acetyl-CoA carboxylase carboxyl transferase subunit alpha: accA (SUN_2164); acetyl-CoA carboxylase carboxyl transferase subunit beta: accD (SUN_0909).
  Acetate <=> Acetyl-CoA. ATP + Acetate + CoA <=> AMP + Diphosphate + Acetyl-CoA (R00235, EC 6.2.1.1). Catalysed by acetyl-CoA synthetase: SUN_0967, acs (SUN_1150).
  Malonyl-CoA <=> Dodecanoyl-[acyl-carrier protein]. Malonyl-CoA + Acetyl-CoA <=> Dodecanoyl-[acyl-carrier protein] (R11671). Catalysed by 3-oxoacyl-[acyl-carrier protein] reductase: fabG (SUN_2189); enoyl-[acyl-carrier protein] reductase I: fabI (SUN_0717); [acyl-carrier-protein] S-malonyltransferase: fabD.
  L-Aspartate <=> Oxaloacetate. L-Aspartate + 2-Oxoglutarate <=> Oxaloacetate + L-Glutamate (R00355, EC 2.6.1.1). Catalysed by aspartate aminotransferase: SUN_1362.
  Oxaloacetate <=> Phosphoenolpyruvate. ATP + Oxaloacetate <=> ADP + Phosphoenolpyruvate + CO2 (R00341, EC 4.1.1.49). Catalysed by phosphoenolpyruvate carboxykinase (ATP): pckA (SUN_1431).
  Pyruvate <=> Phosphoenolpyruvate. ATP + Pyruvate + H2O <=> AMP + Phosphoenolpyruvate + Orthophosphate (R00199, EC 2.7.9.2). Catalysed by pyruvate, water dikinase: ppsA (SUN_1214).
  Pyruvate <=> Phosphoenolpyruvate. ATP + Pyruvate <=> ADP + Phosphoenolpyruvate (R00200, EC 2.7.1.40). Catalysed by pyruvate kinase: SUN_0436.
  Pyruvate <=> Acetyl-CoA. Pyruvate + CoA + NAD+ <=> Acetyl-CoA + CO2 + NADH + H+ (R00209, EC 1.2.1.104). Catalysed by pyruvate dehydrogenase E1 component subunit alpha: SUN_0970; pyruvate dehydrogenase E1 component subunit beta: SUN_0971; dihydrolipoyl dehydrogenase: SUN_1208; pyruvate dehydrogenase E2 component (dihydrolipoyllysine-residue acetyltransferase): SUN_0968, SUN_1209.
  Pyruvate <=> Acetyl-CoA. 2 Reduced ferredoxin + Acetyl-CoA + CO2 + 2 H+ <=> 2 Oxidized ferredoxin + Pyruvate + CoA (R01196, EC 1.2.7.1, 1.2.7.11). Catalysed by pyruvate ferredoxin oxidoreductase alpha subunit: porA (SUN_0200); pyruvate ferredoxin oxidoreductase beta subunit: porB (SUN_0201); pyruvate ferredoxin oxidoreductase delta subunit: porD (SUN_0199); pyruvate ferredoxin oxidoreductase gamma subunit: porC (SUN_0198); 2-oxoglutarate/2-oxoacid ferredoxin oxidoreductase subunit alpha: SUN_0579; 2-oxoglutarate/2-oxoacid ferredoxin oxidoreductase subunit beta: SUN_0580.
  4-Coumarate <=> 4-Hydroxystyrene. 4-Coumarate <=> 4-Hydroxystyrene + CO2 (R02952, EC 4.1.1.102). Catalysed by flavin prenyltransferase: ubiX.
  L-Tyrosine <=> 3-(4-Hydroxyphenyl)pyruvate. L-Tyrosine + 2-Oxoglutarate <=> 3-(4-Hydroxyphenyl)pyruvate + L-Glutamate (R00734, EC 2.6.1.1, 2.6.1.9). Catalysed by aspartate aminotransferase: SUN_1362; histidinol-phosphate aminotransferase: hisC.
  Geranylgeranyl diphosphate <=> Phytyl diphosphate. Geranylgeranyl diphosphate + 3 H+ + 3 NADPH <=> Phytyl diphosphate + 3 NADP+ (R02063, EC 1.3.1.83). Catalysed by geranylgeranyl diphosphate/geranylgeranyl-bacteriochlorophyllide a reductase: SUN_1446.
  Dimethylallyl diphosphate <=> tRNA containing 6-isopentenyladenosine. Dimethylallyl diphosphate + tRNA adenine <=> Diphosphate + tRNA containing 6-isopentenyladenosine (R01122, EC 2.5.1.75). Catalysed by tRNA dimethylallyltransferase: miaA (SUN_2217).
  Dimethylallyl diphosphate <=> 1-Hydroxy-2-methyl-2-butenyl 4-diphosphate. Dimethylallyl diphosphate + 2 Oxidized ferredoxin + H2O <=> 1-Hydroxy-2-methyl-2-butenyl 4-diphosphate + 2 Reduced ferredoxin + 2 H+ (R08210, EC 1.17.7.4). Catalysed by 4-hydroxy-3-methylbut-2-en-1-yl diphosphate reductase: ispH.
  Chorismate <=> 3-[(1-Carboxyvinyl)oxy]benzoate. Chorismate <=> 3-[(1-Carboxyvinyl)oxy]benzoate + H2O (R10666, EC 4.2.1.151). Catalysed by chorismate dehydratase: SUN_0109.
  3-[(1-Carboxyvinyl)oxy]benzoate <=> 6-Amino-6-deoxyfutalosine. S-Adenosyl-L-methionine + 3-[(1-Carboxyvinyl)oxy]benzoate + H2O <=> 6-Amino-6-deoxyfutalosine + L-Methionine + HCO3- (R10667, EC 2.5.1.120). Catalysed by aminodeoxyfutalosine synthase: SUN_0538.
  6-Amino-6-deoxyfutalosine <=> Dehypoxanthine futalosine. 6-Amino-6-deoxyfutalosine + H2O <=> Dehypoxanthine futalosine + Adenine (R10668, EC 3.2.2.30). Catalysed by adenosylhomocysteine/aminodeoxyfutalosine nucleosidase: pfs (SUN_1755).
  Dehypoxanthine futalosine <=> Cyclic dehypoxanthine futalosine. Dehypoxanthine futalosine + S-Adenosyl-L-methionine <=> Cyclic dehypoxanthine futalosine + 5'-Deoxyadenosine + L-Methionine (R08588, EC 1.21.98.1). Catalysed by cyclic dehypoxanthinyl futalosine synthase: SUN_1917.
  Cyclic dehypoxanthine futalosine <=> 1,4-Dihydroxy-6-naphthoate. Cyclic dehypoxanthine futalosine <=> 1,4-Dihydroxy-6-naphthoate + Glycerone (R08589, EC 4.1.99.29). Catalysed by 5,8-dihydroxy-2-naphthoate synthase: SUN_0081.
  6-Amino-6-deoxyfutalosine <=> Futalosine. 6-Amino-6-deoxyfutalosine + H2O <=> Futalosine + Ammonia (R10695, EC 3.5.4.40). Catalysed by aminodeoxyfutalosine deaminase: SUN_1037.
  Isochorismate <=> Salicylate. Isochorismate <=> Salicylate + Pyruvate (R06602, EC 4.2.99.21). Catalysed by isochorismate pyruvate lyase: SUN_1870.
  (S)-2-Acetolactate <=> (R)-Acetoin. (S)-2-Acetolactate <=> (R)-Acetoin + CO2 (R02948, EC 4.1.1.5). Catalysed by acetolactate decarboxylase: SUN_0870.
  L-Histidine <=> Histamine. L-Histidine <=> Histamine + CO2 (R01167, EC 4.1.1.22). Catalysed by histidine decarboxylase: SUN_0880.
  2-Oxoglutarate <=> Succinyl-CoA. 2 Reduced ferredoxin + Succinyl-CoA + CO2 + 2 H+ <=> 2 Oxidized ferredoxin + 2-Oxoglutarate + CoA (R01197, EC 1.2.7.11, 1.2.7.3). Catalysed by 2-oxoglutarate/2-oxoacid ferredoxin oxidoreductase subunit alpha: SUN_0579; 2-oxoglutarate/2-oxoacid ferredoxin oxidoreductase subunit beta: SUN_0580; 2-oxoglutarate ferredoxin oxidoreductase subunit delta: SUN_0578; 2-oxoglutarate ferredoxin oxidoreductase subunit gamma: SUN_0581.
  2-Oxoglutarate <=> Succinyl-CoA. 2-Oxoglutarate + CoA + NAD+ <=> Succinyl-CoA + CO2 + NADH + H+ (R08549, EC 1.2.1.105). Catalysed by dihydrolipoyl dehydrogenase: SUN_1208.
  L-Glutamate <=> 2-Oxoglutarate. 2 L-Glutamate + NADP+ <=> L-Glutamine + 2-Oxoglutarate + NADPH + H+ (R00114, EC 1.4.1.13). Catalysed by glutamate synthase (NADPH) large chain: gltB (SUN_0907).
  L-Glutamate <=> L-Glutamyl 5-phosphate. ATP + L-Glutamate <=> ADP + L-Glutamyl 5-phosphate (R00239, EC 2.7.2.11). Catalysed by glutamate 5-kinase: SUN_1781.
  L-Glutamate <=> N-Acetyl-L-glutamate. Acetyl-CoA + L-Glutamate <=> CoA + N-Acetyl-L-glutamate (R00259, EC 2.3.1.1). Catalysed by amino-acid N-acetyltransferase: SUN_1222; glutamate N-acetyltransferase / amino-acid N-acetyltransferase: SUN_2160.
  N-Acetyl-L-glutamate <=> N-Acetyl-L-glutamate 5-phosphate. ATP + N-Acetyl-L-glutamate <=> ADP + N-Acetyl-L-glutamate 5-phosphate (R02649, EC 2.7.2.8). Catalysed by acetylglutamate kinase: argB (SUN_1628).
  Uroporphyrinogen I <=> Coproporphyrinogen I. Uroporphyrinogen I <=> Coproporphyrinogen I + 4 CO2 (R04972, EC 4.1.1.37). Catalysed by uroporphyrinogen decarboxylase: hemE.
  3-Phospho-D-glycerate <=> 3-Phospho-D-glyceroyl phosphate. ATP + 3-Phospho-D-glycerate <=> ADP + 3-Phospho-D-glyceroyl phosphate (R01512, EC 2.7.2.3). Catalysed by phosphoglycerate kinase: pgk (SUN_2203).
  3-Phospho-D-glycerate <=> 3-Phosphonooxypyruvate. 3-Phospho-D-glycerate + NAD+ <=> 3-Phosphonooxypyruvate + NADH + H+ (R01513, EC 1.1.1.95). Catalysed by D-3-phosphoglycerate dehydrogenase / 2-oxoglutarate reductase: SUN_0551.
  L-Serine <=> Pyruvate. L-Serine <=> Pyruvate + Ammonia (R00220, EC 4.3.1.19). Catalysed by threonine dehydratase: tdeB (SUN_1827).
  L-Serine <=> O-Phospho-L-serine. O-Phospho-L-serine + H2O <=> L-Serine + Orthophosphate (R00582, EC 3.1.3.3). Catalysed by phosphoserine phosphatase: SUN_0642.
  L-Cystathionine <=> L-Homocysteine. L-Cystathionine + H2O <=> L-Homocysteine + Ammonia + Pyruvate (R01286, EC 4.4.1.13). Catalysed by cysteine-S-conjugate beta-lyase: SUN_0398.
  L-Homocysteine <=> L-Methionine. 5-Methyltetrahydrofolate + L-Homocysteine <=> Tetrahydrofolate + L-Methionine (R00946, EC 2.1.1.13). Catalysed by 5-methyltetrahydrofolate--homocysteine methyltransferase: metH (SUN_1818).
  2-(2'-Methylthio)ethylmalic acid <=> 3-(2'-Methylthio)ethylmalic acid (R08620, EC 4.2.1.170). Catalysed by 3-isopropylmalate/(R)-2-methylmalate dehydratase large subunit: leuC.
  2-Oxo-5-methylthiopentanoic acid <=> Homomethionine. 2-Oxo-5-methylthiopentanoic acid + L-Amino acid <=> Homomethionine + 2-Oxo acid (R08622, EC 2.6.1.-). Catalysed by branched-chain amino acid aminotransferase: ilvE.
  L-Homocysteine <=> L-Methionine. 5-Methyltetrahydropteroyltri-L-glutamate + L-Homocysteine <=> Tetrahydropteroyltri-L-glutamate + L-Methionine (R04405, EC 2.1.1.14). Catalysed by 5-methyltetrahydropteroyltriglutamate--homocysteine methyltransferase: metE (SUN_0525).
  2-Phospho-D-glycerate <=> Phosphoenolpyruvate. 2-Phospho-D-glycerate <=> Phosphoenolpyruvate + H2O (R00658, EC 4.2.1.11). Catalysed by enolase 1/2/3: SUN_0083, SUN_1213.
  2-Phospho-D-glycerate <=> 3-Phospho-D-glycerate (R01518, EC 5.4.2.11, 5.4.2.12). Catalysed by 2,3-bisphosphoglycerate-dependent phosphoglycerate mutase: gpmA (SUN_1290); 2,3-bisphosphoglycerate-independent phosphoglycerate mutase: SUN_2191.
  Ammonia <=> L-Glutamine. L-Glutamine + H2O <=> L-Glutamate + Ammonia (R00256, EC 3.5.1.2, 6.3.5.5). Catalysed by glutaminase: SUN_0901; carbamoyl-phosphate synthase large subunit: carB; carbamoyl-phosphate synthase small subunit: carA; phosphoribosylformylglycinamidine synthase subunit PurQ / glutaminase: SUN_1463.
  L-Proline <=> (S)-1-Pyrroline-5-carboxylate. L-Proline + NAD+ <=> (S)-1-Pyrroline-5-carboxylate + NADH + H+ (R01248, EC 1.5.1.2). Catalysed by pyrroline-5-carboxylate reductase: proC (SUN_1761).
  L-Proline <=> (S)-1-Pyrroline-5-carboxylate. L-Proline + NADP+ <=> (S)-1-Pyrroline-5-carboxylate + NADPH + H+ (R01251, EC 1.5.1.2). Catalysed by pyrroline-5-carboxylate reductase: proC.
  CDP-diacylglycerol <=> Phosphatidylserine. CDP-diacylglycerol + L-Serine <=> CMP + Phosphatidylserine (R01800, EC 2.7.8.8). Catalysed by CDP-diacylglycerol---serine O-phosphatidyltransferase: SUN_1954, SUN_2216.
  Phosphatidylserine <=> Phosphatidylethanolamine. Phosphatidylserine <=> Phosphatidylethanolamine + CO2 (R02055, EC 4.1.1.65). Catalysed by phosphatidylserine decarboxylase: SUN_0883, SUN_0887, SUN_1079.
  Phosphatidate <=> CDP-diacylglycerol. CTP + Phosphatidate <=> Diphosphate + CDP-diacylglycerol (R01799, EC 2.7.7.41). Catalysed by phosphatidate cytidylyltransferase: SUN_0145.
  Phosphatidate <=> 1-Acyl-sn-glycerol 3-phosphate. Phosphatidate + CoA <=> 1-Acyl-sn-glycerol 3-phosphate + Acyl-CoA (R02241, EC 2.3.1.51). Catalysed by 1-acyl-sn-glycerol-3-phosphate acyltransferase: plsC (SUN_1465).
  ADP <=> ATP. ATP + NDP <=> ADP + Nucleoside triphosphate (R00331, EC 2.7.4.6). Catalysed by nucleoside-diphosphate kinase: ndk (SUN_2052).
  L-Glutamate 5-semialdehyde <=> L-Glutamyl 5-phosphate. L-Glutamate 5-semialdehyde + Orthophosphate + NADP+ <=> L-Glutamyl 5-phosphate + NADPH + H+ (R03313, EC 1.2.1.41). Catalysed by glutamate-5-semialdehyde dehydrogenase: proA (SUN_1760).
  N-Acetyl-L-glutamate 5-semialdehyde <=> N-Acetyl-L-glutamate 5-phosphate. N-Acetyl-L-glutamate 5-semialdehyde + Orthophosphate + NADP+ <=> N-Acetyl-L-glutamate 5-phosphate + NADPH + H+ (R03443, EC 1.2.1.38). Catalysed by N-acetyl-gamma-glutamyl-phosphate reductase: argC (SUN_1304).
  sn-Glycerol 3-phosphate <=> Glycerone phosphate. sn-Glycerol 3-phosphate + NAD+ <=> Glycerone phosphate + NADH + H+ (R00842, EC 1.1.1.94). Catalysed by glycerol-3-phosphate dehydrogenase (NAD(P)+): gpsA (SUN_1577).
  sn-Glycerol 3-phosphate <=> Glycerone phosphate. sn-Glycerol 3-phosphate + NADP+ <=> Glycerone phosphate + NADPH + H+ (R00844, EC 1.1.1.94). Catalysed by glycerol-3-phosphate dehydrogenase (NAD(P)+): gpsA.
  sn-Glycerol 3-phosphate <=> 1-Acyl-sn-glycerol 3-phosphate. Acyl phosphate + sn-Glycerol 3-phosphate <=> 1-Acyl-sn-glycerol 3-phosphate + Orthophosphate (R12241, EC 2.3.1.275). Catalysed by acyl phosphate:glycerol-3-phosphate acyltransferase: SUN_1981.
  D-Ribulose 5-phosphate <=> D-Xylulose 5-phosphate (R01529, EC 5.1.3.1). Catalysed by ribulose-phosphate 3-epimerase: rpe (SUN_2156).
  2-Polyprenyl-6-methoxy-1,4-benzoquinone <=> 2-Polyprenyl-3-methyl-6-methoxy-1,4-benzoquinone. 2-Polyprenyl-6-methoxy-1,4-benzoquinone + S-Adenosyl-L-methionine <=> 2-Polyprenyl-3-methyl-6-methoxy-1,4-benzoquinone + S-Adenosyl-L-homocysteine (R08774). Catalysed by demethylmenaquinone methyltransferase / 2-methoxy-6-polyprenyl-1,4-benzoquinol methylase: ubiE.
  D-Fructose 6-phosphate <=> D-Fructose 1,6-bisphosphate. ATP + D-Fructose 6-phosphate <=> ADP + D-Fructose 1,6-bisphosphate (R00756, EC 2.7.1.11). Catalysed by 6-phosphofructokinase 1: pfkA (SUN_1472).
  D-Fructose 1,6-bisphosphate <=> Glycerone phosphate + D-Glyceraldehyde 3-phosphate (R01068, EC 4.1.2.13). Catalysed by fructose-bisphosphate aldolase, class II: fbaA (SUN_1802); fructose-bisphosphate aldolase / 6-deoxy-5-ketofructose 1-phosphate synthase: fbaB (SUN_1211).
  D-Glyceraldehyde 3-phosphate <=> Glycerone phosphate (R01015, EC 5.3.1.1). Catalysed by triosephosphate isomerase (TIM): tpiA (SUN_2202).
  D-Glyceraldehyde 3-phosphate <=> 3-Phospho-D-glyceroyl phosphate. D-Glyceraldehyde 3-phosphate + Orthophosphate + NAD+ <=> 3-Phospho-D-glyceroyl phosphate + NADH + H+ (R01061, EC 1.2.1.12). Catalysed by glyceraldehyde 3-phosphate dehydrogenase (phosphorylating): SUN_0253, SUN_1212, SUN_2204.
  D-Glyceraldehyde 3-phosphate + D-Fructose 6-phosphate <=> D-Erythrose 4-phosphate + D-Xylulose 5-phosphate. D-Fructose 6-phosphate + D-Glyceraldehyde 3-phosphate <=> D-Erythrose 4-phosphate + D-Xylulose 5-phosphate (R01067, EC 2.2.1.1). Catalysed by transketolase: SUN_0166.
  D-Glyceraldehyde 3-phosphate + Sedoheptulose 7-phosphate <=> D-Xylulose 5-phosphate + D-Ribose 5-phosphate. Sedoheptulose 7-phosphate + D-Glyceraldehyde 3-phosphate <=> D-Ribose 5-phosphate + D-Xylulose 5-phosphate (R01641, EC 2.2.1.1). Catalysed by transketolase: SUN_0166.
  D-Ribose 5-phosphate <=> 5-Phospho-alpha-D-ribose 1-diphosphate. ATP + D-Ribose 5-phosphate <=> AMP + 5-Phospho-alpha-D-ribose 1-diphosphate (R01049, EC 2.7.6.1). Catalysed by ribose-phosphate pyrophosphokinase: prsA (SUN_1045).
  D-Ribose 5-phosphate <=> D-Ribulose 5-phosphate (R01056, EC 5.3.1.6). Catalysed by ribose 5-phosphate isomerase B: rpiB (SUN_0662).
  D-Glyceraldehyde 3-phosphate + Sedoheptulose 7-phosphate <=> D-Erythrose 4-phosphate + D-Fructose 6-phosphate. Sedoheptulose 7-phosphate + D-Glyceraldehyde 3-phosphate <=> D-Erythrose 4-phosphate + D-Fructose 6-phosphate (R08575, EC 2.2.1.2). Catalysed by transaldolase: SUN_2063.
  D-Fructose 6-phosphate <=> D-Fructose 1,6-bisphosphate. D-Fructose 1,6-bisphosphate + H2O <=> D-Fructose 6-phosphate + Orthophosphate (R00762, EC 3.1.3.11). Catalysed by fructose-1,6-bisphosphatase I: fbp (SUN_1133).
  D-Fructose 1,6-bisphosphate <=> 6-Deoxy-5-ketofructose 1-phosphate. Methylglyoxal + D-Fructose 1,6-bisphosphate <=> D-Glyceraldehyde 3-phosphate + 6-Deoxy-5-ketofructose 1-phosphate (R10049, EC 2.2.1.11). Catalysed by fructose-bisphosphate aldolase / 6-deoxy-5-ketofructose 1-phosphate synthase: fbaB.
  2-Oxoadipate <=> Glutaryl-CoA. 2-Oxoadipate + CoA + NAD+ <=> Glutaryl-CoA + CO2 + NADH + H+ (R01933, EC 1.2.1.-). Catalysed by dihydrolipoyl dehydrogenase: SUN_1208.
  N6-(L-1,3-Dicarboxypropyl)-L-lysine <=> L-Lysine. N6-(L-1,3-Dicarboxypropyl)-L-lysine + NAD+ + H2O <=> L-Lysine + 2-Oxoglutarate + NADH + H+ (R00715, EC 1.5.1.7). Catalysed by saccharopine dehydrogenase (NAD+, L-lysine forming): SUN_1368.
  Indole <=> L-Tryptophan. L-Serine + Indole <=> L-Tryptophan + H2O (R00674, EC 4.2.1.20). Catalysed by tryptophan synthase alpha chain: trpA; tryptophan synthase beta chain: SUN_0653, SUN_1813.
  L-Arginine <=> Agmatine. L-Arginine <=> Agmatine + CO2 (R00566, EC 4.1.1.19). Catalysed by arginine decarboxylase: speA (SUN_1360).
  Agmatine <=> N-Carbamoylputrescine. Agmatine + H2O <=> N-Carbamoylputrescine + Ammonia (R01416, EC 3.5.3.12). Catalysed by agmatine deiminase: SUN_2124.
  Agmatine <=> N1-[(S)-3-amino-3-carboxypropyl]agmatine. N1-[(S)-3-amino-3-carboxypropyl]agmatine + NADP+ + H2O <=> Agmatine + L-Aspartate 4-semialdehyde + NADPH + H+ (R13291, EC 1.5.1.55). Catalysed by carboxyaminopropylagmatine dehydrogenase: SUN_1368.
  N1-[(S)-3-amino-3-carboxypropyl]agmatine <=> N1-(3-Aminopropyl)agmatine. N1-[(S)-3-amino-3-carboxypropyl]agmatine <=> N1-(3-Aminopropyl)agmatine + CO2 (R13284, EC 4.1.1.127). Catalysed by carboxyaminopropylagmatine decarboxylase: SUN_1574.
  Prephenate <=> 3-(4-Hydroxyphenyl)pyruvate. Prephenate + NAD+ <=> 3-(4-Hydroxyphenyl)pyruvate + CO2 + NADH + H+ (R01728, EC 1.3.1.12). Catalysed by prephenate dehydrogenase: SUN_1998.
  Isocitrate <=> Oxalosuccinate. Isocitrate + NADP+ <=> Oxalosuccinate + NADPH + H+ (R01899, EC 1.1.1.42). Catalysed by isocitrate dehydrogenase: SUN_0570.
  Oxalosuccinate <=> 2-Oxoglutarate. Oxalosuccinate <=> 2-Oxoglutarate + CO2 (R00268, EC 1.1.1.42). Catalysed by isocitrate dehydrogenase: SUN_0570.
  (S)-Malate <=> Oxaloacetate. (S)-Malate + Quinone <=> Oxaloacetate + Hydroquinone (R00361, EC 1.1.5.4). Catalysed by malate dehydrogenase (quinone): mqo (SUN_0432).
  (S)-Malate <=> Fumarate. (S)-Malate <=> Fumarate + H2O (R01082, EC 4.2.1.2). Catalysed by fumarate hydratase subunit alpha: SUN_0573; fumarate hydratase subunit beta: SUN_0574; fumarate hydratase, class II: fumC (SUN_0575).
  D-Glucose 1-phosphate <=> alpha-D-Glucose 6-phosphate (R00959, EC 5.4.2.2). Catalysed by phosphoglucomutase: pgm (SUN_1277); phosphomannomutase / phosphoglucomutase: cpsG.
  alpha-D-Glucose 6-phosphate <=> beta-D-Glucose 6-phosphate (R02739, EC 5.3.1.9). Catalysed by glucose-6-phosphate isomerase: SUN_1276, SUN_1935.
  alpha-D-Glucose 6-phosphate <=> beta-D-Fructose 6-phosphate (R02740, EC 5.3.1.9). Catalysed by glucose-6-phosphate isomerase: SUN_1276, SUN_1935.
  alpha-D-Glucose 6-phosphate <=> D-Fructose 6-phosphate (R13199, EC 5.3.1.9). Catalysed by glucose-6-phosphate isomerase: SUN_1276, SUN_1935.
  D-Glucose 1-phosphate <=> D-Glucose 6-phosphate (R08639, EC 5.4.2.2). Catalysed by phosphoglucomutase: pgm; phosphomannomutase / phosphoglucomutase: cpsG.
  D-Glucose 6-phosphate <=> D-Fructose 6-phosphate (R00771, EC 5.3.1.9). Catalysed by glucose-6-phosphate isomerase: SUN_1276, SUN_1935.
  1D-myo-Inositol 3-phosphate <=> myo-Inositol. 1D-myo-Inositol 3-phosphate + H2O <=> myo-Inositol + Orthophosphate (R01187, EC 3.1.3.25). Catalysed by myo-inositol-1(or 4)-monophosphatase: SUN_0908.
  Starch <=> D-Glucose 1-phosphate. Starch + Orthophosphate <=> Amylose + D-Glucose 1-phosphate (R02111, EC 2.4.1.1). Catalysed by glycogen phosphorylase: SUN_1278; 4-alpha-glucanotransferase: SUN_1273.
  L-Homoserine <=> O-Succinyl-L-homoserine. Succinyl-CoA + L-Homoserine <=> CoA + O-Succinyl-L-homoserine (R01777, EC 2.3.1.46). Catalysed by homoserine O-acetyltransferase/O-succinyltransferase: SUN_1790.
  Succinate <=> Succinyl-CoA. ATP + Succinate + CoA <=> ADP + Orthophosphate + Succinyl-CoA (R00405, EC 6.2.1.5). Catalysed by succinyl-CoA synthetase alpha subunit: sucD (SUN_0577); succinyl-CoA synthetase beta subunit: sucC (SUN_0576).
  Succinate <=> Fumarate. Quinone + Succinate <=> Hydroquinone + Fumarate (R02164, EC 1.3.5.1). Catalysed by succinate dehydrogenase flavoprotein subunit: SUN_0413; succinate dehydrogenase flavoprotein subunit: SUN_1200; succinate dehydrogenase iron-sulfur subunit: SUN_1201; succinate dehydrogenase cytochrome b subunit: SUN_1202; succinate dehydrogenase iron-sulfur subunit: SUN_0414; succinate dehydrogenase subunit C: SUN_0412.
  L-Threonine <=> 2-Oxobutanoate. L-Threonine <=> 2-Oxobutanoate + Ammonia (R00996, EC 4.3.1.19). Catalysed by threonine dehydratase: tdeB.
  Fe-coproporphyrin III <=> Coproporphyrin III. Fe-coproporphyrin III + 2 H+ <=> Coproporphyrin III + Fe2+ (R11329, EC 4.99.1.9). Catalysed by protoporphyrin/coproporphyrin ferrochelatase: hemH.
  Aminofructose 6-phosphate <=> Iminoerythrose 4-phosphate. Aminofructose 6-phosphate + D-Ribose 5-phosphate <=> Iminoerythrose 4-phosphate + Sedoheptulose 7-phosphate (R06590, EC 2.2.1.1). Catalysed by transketolase: SUN_0166.
  AMP <=> ADP. ATP + AMP <=> 2 ADP (R00127, EC 2.7.4.3). Catalysed by adenylate kinase: SUN_0411, SUN_1507.
  IMP <=> 1-(5'-Phosphoribosyl)-5-formamido-4-imidazolecarboxamide. IMP + H2O <=> 1-(5'-Phosphoribosyl)-5-formamido-4-imidazolecarboxamide (R01127, EC 3.5.4.10). Catalysed by phosphoribosylaminoimidazolecarboxamide formyltransferase / IMP cyclohydrolase: purH (SUN_1564).
  IMP <=> Xanthosine 5'-phosphate. IMP + NAD+ + H2O <=> Xanthosine 5'-phosphate + NADH + H+ (R01130, EC 1.1.1.205). Catalysed by IMP dehydrogenase: guaB (SUN_1794).
  Xanthosine 5'-phosphate <=> Xanthine. Xanthosine 5'-phosphate + Diphosphate <=> Xanthine + 5-Phospho-alpha-D-ribose 1-diphosphate (R02142, EC 2.4.2.22). Catalysed by xanthine phosphoribosyltransferase: SUN_1505.
  Xanthosine 5'-phosphate <=> Xanthosine. Xanthosine 5'-phosphate + H2O <=> Xanthosine + Orthophosphate (R02719, EC 3.1.3.5). Catalysed by 5'-nucleotidase: SUN_1006; 5'/3'-nucleotidase: surE (SUN_1306); 5'-nucleotidase / UDP-sugar diphosphatase: SUN_0890, SUN_2036.
  Xanthosine <=> Xanthine. Xanthosine + Orthophosphate <=> Xanthine + alpha-D-Ribose 1-phosphate (R02297, EC 2.4.2.1). Catalysed by purine/pyrimidine-nucleoside phosphorylase: SUN_2396.
  L-Asparagine <=> L-Aspartate. L-Asparagine + H2O <=> L-Aspartate + Ammonia (R00485, EC 3.5.1.1). Catalysed by L-asparaginase: SUN_0716, ansB (SUN_0879).
  Sulfate <=> Adenylyl sulfate. ATP + Sulfate <=> Diphosphate + Adenylyl sulfate (R00529, EC 2.7.7.4). Catalysed by sulfate adenylyltransferase subunit 1: cysN (SUN_1721); sulfate adenylyltransferase subunit 2: cysD (SUN_1722); sulfate adenylyltransferase: SUN_0520.
  L-Asparagine <=> L-Aspartate. ATP + L-Aspartate + L-Glutamine + H2O <=> AMP + Diphosphate + L-Asparagine + L-Glutamate (R00578, EC 6.3.5.4). Catalysed by asparagine synthase (glutamine-hydrolysing): SUN_2082.
  5-Phosphoribosylamine <=> 5-Phospho-alpha-D-ribose 1-diphosphate. 5-Phosphoribosylamine + Diphosphate + L-Glutamate <=> L-Glutamine + 5-Phospho-alpha-D-ribose 1-diphosphate + H2O (R01072, EC 2.4.2.14). Catalysed by amidophosphoribosyltransferase: purF (SUN_0236).
  L-Leucine <=> 4-Methyl-2-oxopentanoate. L-Leucine + 2-Oxoglutarate <=> 4-Methyl-2-oxopentanoate + L-Glutamate (R01090, EC 2.6.1.42). Catalysed by branched-chain amino acid aminotransferase: ilvE.
  Apo-[acyl-carrier protein] <=> Acyl-carrier protein. CoA + Apo-[acyl-carrier protein] <=> Adenosine 3',5'-bisphosphate + Acyl-carrier protein (R01625, EC 2.7.8.7). Catalysed by holo-[acyl-carrier protein] synthase: SUN_0595.
  N-Acetylornithine <=> N-Acetyl-L-glutamate 5-semialdehyde. N-Acetylornithine + 2-Oxoglutarate <=> N-Acetyl-L-glutamate 5-semialdehyde + L-Glutamate (R02283, EC 2.6.1.11). Catalysed by acetylornithine/N-succinyldiaminopimelate aminotransferase: SUN_0591.
  5-Phosphoribosylamine <=> 5'-Phosphoribosylglycinamide. ATP + 5-Phosphoribosylamine + Glycine <=> ADP + Orthophosphate + 5'-Phosphoribosylglycinamide (R04144, EC 6.3.4.13). Catalysed by phosphoribosylamine---glycine ligase: purD (SUN_1891).
  5'-Phosphoribosylglycinamide <=> 5'-Phosphoribosyl-N-formylglycinamide. 10-Formyltetrahydrofolate + 5'-Phosphoribosylglycinamide <=> Tetrahydrofolate + 5'-Phosphoribosyl-N-formylglycinamide (R04325, EC 2.1.2.2). Catalysed by phosphoribosylglycinamide formyltransferase 1: purN (SUN_0159).
  5'-Phosphoribosyl-N-formylglycinamide <=> 2-(Formamido)-N1-(5'-phosphoribosyl)acetamidine. ATP + 5'-Phosphoribosyl-N-formylglycinamide + L-Glutamine + H2O <=> ADP + Orthophosphate + 2-(Formamido)-N1-(5'-phosphoribosyl)acetamidine + L-Glutamate (R04463, EC 6.3.5.3). Catalysed by phosphoribosylformylglycinamidine synthase subunit PurS: SUN_1462; phosphoribosylformylglycinamidine synthase subunit PurQ / glutaminase: SUN_1463; phosphoribosylformylglycinamidine synthase subunit PurL: SUN_1565.
  2-(Formamido)-N1-(5'-phosphoribosyl)acetamidine <=> Aminoimidazole ribotide. ATP + 2-(Formamido)-N1-(5'-phosphoribosyl)acetamidine <=> ADP + Orthophosphate + Aminoimidazole ribotide (R04208, EC 6.3.3.1). Catalysed by phosphoribosylformylglycinamidine cyclo-ligase: purM (SUN_2360).
  5-Carboxyamino-1-(5-phospho-D-ribosyl)imidazole <=> 1-(5-Phospho-D-ribosyl)-5-amino-4-imidazolecarboxylate (R07405, EC 5.4.99.18). Catalysed by 5-(carboxyamino)imidazole ribonucleotide mutase: purE (SUN_0356).
  1-(5-Phospho-D-ribosyl)-5-amino-4-imidazolecarboxylate <=> 1-(5'-Phosphoribosyl)-5-amino-4-(N-succinocarboxamide)-imidazole. ATP + 1-(5-Phospho-D-ribosyl)-5-amino-4-imidazolecarboxylate + L-Aspartate <=> ADP + Orthophosphate + 1-(5'-Phosphoribosyl)-5-amino-4-(N-succinocarboxamide)-imidazole (R04591, EC 6.3.2.6). Catalysed by phosphoribosylaminoimidazole-succinocarboxamide synthase: purC (SUN_1461).
  1-(5'-Phosphoribosyl)-5-amino-4-(N-succinocarboxamide)-imidazole <=> 1-(5'-Phosphoribosyl)-5-amino-4-imidazolecarboxamide. 1-(5'-Phosphoribosyl)-5-amino-4-(N-succinocarboxamide)-imidazole <=> Fumarate + 1-(5'-Phosphoribosyl)-5-amino-4-imidazolecarboxamide (R04559, EC 4.3.2.2). Catalysed by adenylosuccinate lyase: SUN_2371.
  1-(5'-Phosphoribosyl)-5-amino-4-imidazolecarboxamide <=> 1-(5'-Phosphoribosyl)-5-formamido-4-imidazolecarboxamide. 10-Formyltetrahydrofolate + 1-(5'-Phosphoribosyl)-5-amino-4-imidazolecarboxamide <=> Tetrahydrofolate + 1-(5'-Phosphoribosyl)-5-formamido-4-imidazolecarboxamide (R04560, EC 2.1.2.3). Catalysed by phosphoribosylaminoimidazolecarboxamide formyltransferase / IMP cyclohydrolase: purH.
  5'-Phosphoribosylglycinamide <=> 5'-Phosphoribosyl-N-formylglycinamide. Formate + ATP + 5'-Phosphoribosylglycinamide <=> ADP + Orthophosphate + 5'-Phosphoribosyl-N-formylglycinamide (R06974, EC 6.3.1.21). Catalysed by phosphoribosylglycinamide formyltransferase 2: purT (SUN_0155).
  2-Octaprenyl-6-methoxy-1,4-benzoquinone <=> 2-Octaprenyl-3-methyl-6-methoxy-1,4-benzoquinone. 2-Octaprenyl-6-methoxy-1,4-benzoquinone + S-Adenosyl-L-methionine <=> 2-Octaprenyl-3-methyl-6-methoxy-1,4-benzoquinone + S-Adenosyl-L-homocysteine (R04990). Catalysed by demethylmenaquinone methyltransferase / 2-methoxy-6-polyprenyl-1,4-benzoquinol methylase: ubiE.
  Bacteriochlorophyll a <=> Geranylgeranyl bacteriochlorophyllide a. Bacteriochlorophyll a + 3 NADP+ <=> Geranylgeranyl bacteriochlorophyllide a + 3 NADPH + 3 H+ (R11226, EC 1.3.1.111). Catalysed by geranylgeranyl diphosphate/geranylgeranyl-bacteriochlorophyllide a reductase: SUN_1446.
  UDP-glucose <=> D-Glucose 1-phosphate. UTP + D-Glucose 1-phosphate <=> Diphosphate + UDP-glucose (R00289, EC 2.7.7.9). Catalysed by UTP--glucose-1-phosphate uridylyltransferase: galU (SUN_1936).
  Enzyme N6-(dihydrolipoyl)lysine + NAD+ <=> Enzyme N6-(lipoyl)lysine + NADH + H+ (R07618, EC 1.8.1.4). Catalysed by dihydrolipoyl dehydrogenase: SUN_1208.

Other genes on the map
  plsX (SUN_2049): fatty acid/phospholipid synthesis protein PlsX [K03621; EC 2.3.1.274]
  SUN_2125: hydrolase [K12251; EC 3.5.1.53]

The pathway described above: Biosynthesis of secondary metabolites - Sulfurovum sp. NBC37-1
KEGG pathway sun01110

Modules complete in this genome
  Valine/isoleucine biosynthesis, pyruvate => valine / 2-oxobutanoate => isoleucine (M00019)
  Cysteine biosynthesis, serine => cysteine (M00021)
  Shikimate pathway, phosphoenolpyruvate + erythrose-4P => chorismate (M00022)
  Tryptophan biosynthesis, chorismate => tryptophan (M00023)
  Histidine biosynthesis, PRPP => histidine (M00026)
  Threonine biosynthesis, aspartate => homoserine => threonine (M00018)
  Heme biosynthesis, plants and bacteria, glutamate => heme (M00121)
  Leucine biosynthesis, 2-oxoisovalerate => 2-oxoisocaproate (M00432)
  dTDP-L-Rha biosynthesis, Glc-1P => dTDP-L-Rha (M00793)
